Pathway: ABC transporters - Lactobacillus helveticus H9
KEGG pathway lhh02010
Organism: Lactobacillus helveticus H9 (Prokaryotes > Bacteria > Bacilli > Lactobacillus)
Genes are placed on KEGG's reference pathway by orthology. The organism may not use every step.
Class: Environmental Information Processing > Membrane transport

Interactions and regulation (reference wiring, genes placed by orthology)
- Orthophosphate is linked to the complex of LBH_0312 [pstB]/LBH_0313 [pstB] + LBH_0311 [pstA] + LBH_0310 [pstC] + LBH_0309 [pstS] (relation type not given).
- Orthophosphoric monoester is linked to the complex of LBH_0130 [phnC] + LBH_0131 [phnE]/LBH_0132 [phnE] + LBH_0013 [phnD]/LBH_0129 [phnD] (relation type not given).
- L-Aspartate/L-Glutamate/L-Glutamine is linked to the complex of LBH_0475 [peb1A]/LBH_0482 [peb1A] + LBH_0483 [peb1B]/LBH_0484 [peb1B] + LBH_0481 [peb1C] (relation type not given).
- Spermidine/Putrescine is linked to the complex of LBH_0607 [potA] + LBH_0608 [potB] + LBH_0609 [potC] + LBH_0610 [potD] (relation type not given).
- L-Arginine/L-Lysine/L-Histidine is linked to the complex of LBH_0115 [artQ] + LBH_0116 [artR] (relation type not given).
- Maltose/Maltodextrin is linked to LBH_1470 [msmX] (relation type not given).
- Galactose oligosaccharide/Cyclomaltodextrin/Maltodextrin is linked to LBH_1470 [msmX] (relation type not given).
- L-Lysine is linked to the complex of LBH_0096 [lysY] + LBH_0097 [lysX1] (relation type not given).
- Melibiose/Raffinose/Isomaltotriose is linked to LBH_1470 [msmX] (relation type not given).
- Mannitol/D-Sorbitol is linked to LBH_1470 [msmX] (relation type not given).
- D-Methionine is linked to the complex of LBH_0792 [metN] + LBH_0793 [metI] + LBH_0791 [metQ] (relation type not given).
- Sucrose/Maltose/alpha,alpha-Trehalose is linked to LBH_1470 [msmX] (relation type not given).
- Cellobiose is linked to LBH_1470 [msmX] (relation type not given).
- alpha-1,5-L-Arabinobiose/alpha-1,5-L-Arabinotriose/alpha-1,5-L-Arabinotetraose is linked to LBH_1470 [msmX] (relation type not given).
- Chitobiose is linked to LBH_1470 [msmX] (relation type not given).
- D-Glucose/D-Mannose is linked to LBH_1470 [msmX] (relation type not given).
- Adenosine/Inosine/Uridine is linked to the complex of LBH_1272 [bmpA] + LBH_1274 [nupC] + LBH_1220 [nupB]/LBH_1273 [nupB] (relation type not given).
- Biotin is linked to LBH_1611 [bioY] (relation type not given).
- Biotin is linked to the complex of LBH_0080 [ecfT] group (LBH_0080 [ecfT], LBH_0273 [ecfT], LBH_0821 [ecfT], LBH_1639 [ecfT]) + cbiO + LBH_1611 [bioY] (relation type not given).

Genes
- LBH_0610: Spermidine and putrescine periplasmatic ABC transporter [K11069]
- LBH_0609: Spermidine and putrescine ABC transporter permease protein [K11070]
- LBH_0608: ABC-type spermidine putrescine transport system permease component I [K11071]
- LBH_0607: ABC-type spermidine putrescine transport system ATPase component [K11072; EC 7.6.2.11]
- LBH_1470: Glutamate/aspartate ABC superfamily ATP binding cassette transporter, permease protein [K10112; EC 7.5.2.-]
- LBH_1272: ABC superfamily ATP binding cassette transporter, binding protein [K07335]
- LBH_1220: Sugar ABC superfamily ATP binding cassette transporter, permease protein [K23535]
- LBH_1273: Sugar ABC transporter permease protein [K23535]
- LBH_1274: Sugar ABC transporter permease protein [K23536]
- LBH_0309: Phosphate ABC transporter, phosphate-binding protein [K02040]
- LBH_0310: Phosphate ABC transporter, permease protein [K02037]
- LBH_0311: Phosphate ABC transporter, permease protein [K02038]
- LBH_0312: ABC-type phosphate transport system, ATPase component [K02036; EC 7.3.2.1]
- LBH_0313: ABC-type phosphate transport system, ATPase component [K02036; EC 7.3.2.1]
- LBH_0013: Phosphonate ABC superfamily ATP binding cassette transporter, binding protein [K02044]
- LBH_0129: Phosphonate ABC superfamily ATP binding cassette transporter, binding protein [K02044]
- LBH_0131: Alkylphosphonate ABC transporter permease component [K02042]
- LBH_0132: Alkylphosphonate ABC transporter permease protein [K02042]
- LBH_0130: Alkylphosphonate ABC transporter ATPase component [K02041; EC 7.3.2.2]
- LBH_0475: Glutamine ABC superfamily ATP binding cassette transporter, binding protein [K10039]
- LBH_0482: Glutamine ABC superfamily ATP binding cassette transporter, binding protein [K10039]
- LBH_0483: Glutamine ABC superfamily ATP binding cassette transporter, permease protein [K10040]
- LBH_0484: Glutamine ABC superfamily ATP binding cassette transporter, permease protein [K10040]
- LBH_0481: Glutamine ABC transporter ATPase component [K10041; EC 7.4.2.1]
- LBH_0115: Glutamine ABC transporter substrate binding/permease protein [K17077, K23059]
- LBH_0116: ABC-type polar amino acid transport system, ATPase component [K23060; EC 7.4.2.1]
- LBH_0097: Amino acid ABC transporter permease protein [K17073]
- LBH_0096: ABC-type polar amino acid transport system, ATPase component [K17076]
- LBH_0791: ABC superfamily ATP binding cassette transporter, binding protein [K02073]
- LBH_0793: D-methionine ABC superfamily ATP binding cassette transporter, permease protein [K02072]
- LBH_0792: D-methionine ABC superfamily ATP binding cassette transporter, ABC protein [K02071]
- LBH_1611: BioY family protein [K03523]
- LBH_0080: ABC superfamily ATP binding cassette transporter, permease protein [K16785]
- LBH_0273: ABC transporter, permease component [K16785]
- LBH_0821: ABC transporter permease protein [K16785]
- LBH_1639: ABC superfamily ATP binding cassette transporter [K16785]
- cbiO (LBH_0271): ABC transporter, ATPase component [K16786; EC 7.-.-.-]
- cbiO (LBH_0272): ABC transporter, ATPase component [K16787; EC 7.-.-.-]
- mdlB (LBH_1122): ABC transporter, ATP-binding/permease protein [K18890]
- LBH_0477: ABC transporter ATP-binding and permease protein [K18891]
- LBH_0478: ABC transporter ATP-binding and permease protein [K18892]
- LBH_1569: ABC-transporter, ATPase and permease components [K18887]
- LBH_1568: ABC transporter ATPase protein [K18888]
